DNA replication - Burkholderia thailandensis E264
KEGG pathway bte03030
Organism: Burkholderia thailandensis E264 (Prokaryotes > Bacteria > Betaproteobacteria > Burkholderia)
Projected from a reference pathway through KEGG orthologs, so not all of it need apply to this organism.
Class: Genetic Information Processing > Replication and repair

[Genes]
  BTH_I1595: possible DNA polymerase/helicase [K02342; EC 2.7.7.7]
  dnaQ (BTH_I2791): DNA polymerase III, epsilon subunit [K02342; EC 2.7.7.7]
  BTH_I0984: DNA polymerase III, alpha subunit, form 1 [K02337; EC 2.7.7.7]
  BTH_I2219: DNA polymerase III, subunits gamma and tau, programmed [K02343; EC 2.7.7.7]
  BTH_I2155: DNA polymerase III, delta prime subunit [K02341; EC 2.7.7.7]
  BTH_I1213: DNA polymerase III, delta subunit [K02340; EC 2.7.7.7]
  BTH_I0824: DNA polymerase III, chi subunit, putative [K02339; EC 2.7.7.7]
  dnaN (BTH_I3240): DNA polymerase III, beta subunit [K02338; EC 2.7.7.7]
  dnaB (BTH_I2183): replicative DNA helicase [K02314; EC 5.6.2.3]
  BTH_II0620: DNA primase [K02316; EC 2.7.7.101]
  BTH_I0500: single-strand binding protein [K03111]
  rnhA (BTH_I2790): RNase H [K03469; EC 3.1.26.4]
  rnhB (BTH_I2041): ribonuclease HII [K03470; EC 3.1.26.4]
  BTH_II0605: DNA polymerase I [K02335; EC 2.7.7.7]
  ligA (BTH_I2022): DNA ligase, NAD-dependent [K01972; EC 6.5.1.2]
